Purine synthesis in Escherichia coli KTE95
Subsystem of AGORA2 Escherichia coli KTE95, a genome-scale metabolic model of Escherichia coli KTE95, version 2.01. It holds 13 reactions and 19 genes.

1. adenylsuccinate lyase, EC 4.3.2.2
   N6-(1,2-Dicarboxyethyl)-AMP <-> AMP + Fumarate  (cytosol)
   Genes: (WP_000423742.1 or WGY_RS17150) or (WP_000423742.1 or WGY_RS17150)
   Rhea 16856; KEGG R01083; MetaNetX MNXR95493

2. adenylosuccinate lyase, EC 4.3.2.2
   (S)-2-[5-Amino-1-(5-phospho-D-ribosyl)imidazole-4-carboxamido]succinate <-> 5-Amino-1-(5-Phospho-D-ribosyl)imidazole-4-carboxamide + Fumarate  (cytosol)
   Genes: (WP_000423742.1 or WGY_RS17150) or (WP_000423742.1 or WGY_RS17150)
   MetaNetX MNXR95494

3. Phosphoribosylaminoimidazolecarboxamide Formyltransferase, EC 2.1.2.3
   10-Formyltetrahydrofolate + 5-Amino-1-(5-Phospho-D-ribosyl)imidazole-4-carboxamide <-> 5-Formamido-1-(5-phospho-D-ribosyl)imidazole-4-carboxamide + 5,6,7,8-Tetrahydrofolate  (cytosol)
   Genes: WGY_RS02165 and WGY_RS02165
   Rhea 22195; KEGG R04560; MetaNetX MNXR95639

4. IMP Cyclohydrolase, EC 2.1.2.3, 3.5.4.10
   H2O + IMP <-> 5-Formamido-1-(5-phospho-D-ribosyl)imidazole-4-carboxamide  (cytosol)
   Genes: WGY_RS02165 and WGY_RS02165
   Rhea 18448; KEGG R01127; MetaNetX MNXR100783

5. Glutamine Phosphoribosyldiphosphate Amidotransferase, EC 2.4.2.14
   L-glutamine + H2O + 5-Phospho-alpha-D-ribose 1-diphosphate -> L-glutamate + Diphosphate + 5-Phospho-beta-D-ribosylamine  (cytosol)
   Genes: (WP_000334221.1 or WGY_RS11035) or WGY_RS16375
   Rhea 14908; KEGG R01072; MetaNetX MNXR100287

6. phosphoribosylglycinamide synthetase, EC 6.3.4.13
   ATP + Glycine + 5-Phospho-beta-D-ribosylamine -> ADP + N1-(5-Phospho-D-ribosyl)glycinamide + H+ + phosphate  (cytosol)
   Genes: WP_000866856.1 or WGY_RS02170
   MetaNetX MNXR69784

7. phosphoribosylglycinamide formyltransferase, irreversible, EC 2.1.2.2
   10-Formyltetrahydrofolate + N1-(5-Phospho-D-ribosyl)glycinamide -> N2-Formyl-N1-(5-phospho-D-ribosyl)glycinamide + H+ + 5,6,7,8-Tetrahydrofolate  (cytosol)
   Genes: (WP_001028614.1 or WGY_RS10155) or (WP_001028614.1 or WGY_RS10155)
   MetaNetX MNXR2551

8. Phosphoribosylformylglycinamidine Synthase, EC 6.3.5.3
   ATP + N2-Formyl-N1-(5-phospho-D-ribosyl)glycinamide + L-glutamine + H2O -> ADP + 2-(Formamido)-N1-(5-phospho-D-ribosyl)acetamidine + L-glutamate + H+ + phosphate  (cytosol)
   Genes: WGY_RS09590 and WGY_RS09590 and unknown gene
   MetaNetX MNXR103165

9. phosphoribosylaminoimidazole synthase, EC 6.3.3.1
   ATP + 2-(Formamido)-N1-(5-phospho-D-ribosyl)acetamidine -> ADP + 5-amino-1-(5-phospho-D-ribosyl)imidazole + 2 H+ + phosphate  (cytosol)
   Genes: (WP_001445866.1 or WGY_RS10160) or (WGY_RS10160 or WP_001445866.1)
   MetaNetX MNXR103157

10. Phosphoribosylaminoimidazole carboxylase, EC 4.1.1.21
   5-amino-1-(5-phospho-D-ribosyl)imidazole + ATP + Bicarbonate -> 5-amino-1-(5-phospho-D-ribosyl)imidazole-4-carboxylate + ADP + H+ + phosphate  (cytosol)
   Genes: WGY_RS20615 and WGY_RS20620
   MetaNetX MNXR79878

11. phosphoribosylaminoimidazolesuccinocarboxamide synthase, EC 6.3.2.6
   5-amino-1-(5-phospho-D-ribosyl)imidazole-4-carboxylate + L-aspartate + ATP -> (S)-2-[5-Amino-1-(5-phospho-D-ribosyl)imidazole-4-carboxamido]succinate + ADP + H+ + phosphate  (cytosol)
   Genes: WGY_RS10275 or (WP_001445866.1 or WGY_RS10160)
   MetaNetX MNXR103158

12. GAR transformylase-T, EC 2.1.2.-
   ATP + Formate + N1-(5-Phospho-D-ribosyl)glycinamide -> ADP + N2-Formyl-N1-(5-phospho-D-ribosyl)glycinamide + H+ + phosphate  (cytosol)
   Genes: WP_000173461.1 or WGY_RS13505
   MetaNetX MNXR2552

13. Insosine Kinase, EC 2.7.1.73
   ATP + Inosine -> ADP + H+ + IMP  (cytosol)
   Genes: WGY_RS20850
   Rhea 21143; KEGG R01131; MetaNetX MNXR100845

Genes: WP_000423742.1, WGY_RS17150, WGY_RS02165, WGY_RS20615, WGY_RS20620, WP_001028614.1, WGY_RS10155, WP_000173461.1, WGY_RS13505, WP_000334221.1, WGY_RS11035, WGY_RS16375, WGY_RS20850, WP_000866856.1, WGY_RS02170, WP_001445866.1, WGY_RS10160, WGY_RS10275, WGY_RS09590